Ligilactobacillus_salivarius_MAG_02_testmultiplegenomes (TheMEMOLab/SalmonMicrobialGenomeAtlas_SMGA): Cysteine and methionine metabolism
Organism: Ligilactobacillus salivarius
12 reactions and 14 genes.
The model file names no subsystems; reactions are grouped by the subsystem or pathway that their identifiers have in BiGG, VMH, KEGG or MetaCyc, so a group may be only a fragment of its pathway.

- L-Homoserine + Succinyl-CoA -> CoA + O-Succinyl-L-homoserine in the cytosol. Succinyl CoA L homoserine O succinyltransferase (EC 2.3.1.46), encoded by Ligilactobacillus_salivarius_MAG_02__testmultiplegenomes.RAST.CDS.492 or Ligilactobacillus_salivarius_MAG_02__testmultiplegenomes.RAST.CDS.484.
- Hydrogen sulfide + O-Succinyl-L-homoserine -> L-Homocysteine + Succinate in the cytosol. O4 succinyl L homoserine hydrogen sulfide S 3 amino 3 carboxypropyltransferase (EC 2.5.1.-, 2.5.1.48), encoded by Ligilactobacillus_salivarius_MAG_02__testmultiplegenomes.RAST.CDS.485.
- S-Adenosyl-L-methionine + L-Homocysteine -> H+ + L-Methionine + S-Adenosyl-L-homocysteine in the cytosol. S Adenosyl L methionine L homocysteine S methyltransferase (EC 2.1.1.10), encoded by Ligilactobacillus_salivarius_MAG_02__testmultiplegenomes.RAST.CDS.520.
- ATP + H2O + L-Methionine -> H+ + Phosphate + Diphosphate + S-Adenosyl-L-methionine in the cytosol. ATP L methionine S adenosyltransferase (EC 2.5.1.6), encoded by Ligilactobacillus_salivarius_MAG_02__testmultiplegenomes.RAST.CDS.215.
- L-Glutamate + 2-keto-4-methylthiobutyrate <-> L-Methionine + 2-Oxoglutarate in the cytosol. R07396 (EC 2.6.1.5, 2.6.1.57), encoded by Ligilactobacillus_salivarius_MAG_02__testmultiplegenomes.RAST.CDS.1490.
- 2-Oxoglutarate + L-Cysteine <-> L-Glutamate + Mercaptopyruvate in the cytosol. L Cysteine 2 oxoglutarate aminotransferase (EC 2.6.1.1, 2.6.1.3), encoded by Ligilactobacillus_salivarius_MAG_02__testmultiplegenomes.RAST.CDS.854 or Ligilactobacillus_salivarius_MAG_02__testmultiplegenomes.RAST.CDS.1246 or Ligilactobacillus_salivarius_MAG_02__testmultiplegenomes.RAST.CDS.982.
- H2O + L-Methionine + Oxidized thioredoxin <-> Reduced thioredoxin + L-Methionine Sulfoxide in the cytosol. L methionine oxidized thioredoxin S oxidoreductase (EC 1.8.4.13, 1.8.4.14), encoded by (Ligilactobacillus_salivarius_MAG_02__testmultiplegenomes.RAST.CDS.858 or Ligilactobacillus_salivarius_MAG_02__testmultiplegenomes.RAST.CDS.208) or Ligilactobacillus_salivarius_MAG_02__testmultiplegenomes.RAST.CDS.452.
- O Acetyl L homoserine + Reduced thioredoxin + Thiosulfate -> H+ + Acetate + L-Homocysteine + Oxidized thioredoxin + Sulfite in the cytosol. O acetyl L homoserine acetate lyase L homocysteine forming, encoded by Ligilactobacillus_salivarius_MAG_02__testmultiplegenomes.RAST.CDS.485.
- L-Cysteine + O-Succinyl-L-homoserine <-> H+ + Succinate + L-Cystathionine in the cytosol. O Succinyl L homoserine succinate lyase adding cysteine (EC 2.5.1.48, 4.2.99.9), encoded by Ligilactobacillus_salivarius_MAG_02__testmultiplegenomes.RAST.CDS.485.
- H2O + L-Cysteine -> H+ + Pyruvate + Ammonium + Hydrogen sulfide in the cytosol. L Cysteine hydrogen sulfide lyase deaminating pyruvate forming (EC 4.1.99.1, 4.4.1.1, 4.4.1.28), encoded by Ligilactobacillus_salivarius_MAG_02__testmultiplegenomes.RAST.CDS.1643.
- Hydrogen sulfide + O-Acetyl-L-serine -> Acetate + L-Cysteine in the cytosol. O3 acetyl L serine hydrogen sulfide 2 amino 2 carboxyethyltransferase (EC 2.5.1.47, 2.5.1.65), encoded by Ligilactobacillus_salivarius_MAG_02__testmultiplegenomes.RAST.CDS.491.
- Hydrogen sulfide + O Acetyl L homoserine -> Acetate + L-Homocysteine in the cytosol. O acetyl L homoserine hydrogen sulfide S 3 amino 3 carboxypropyltransferase (EC 2.5.1.49, 4.2.99.10), encoded by Ligilactobacillus_salivarius_MAG_02__testmultiplegenomes.RAST.CDS.485.

Genes: Ligilactobacillus_salivarius_MAG_02__testmultiplegenomes.RAST.CDS.215, Ligilactobacillus_salivarius_MAG_02__testmultiplegenomes.RAST.CDS.520, Ligilactobacillus_salivarius_MAG_02__testmultiplegenomes.RAST.CDS.1643, Ligilactobacillus_salivarius_MAG_02__testmultiplegenomes.RAST.CDS.854, Ligilactobacillus_salivarius_MAG_02__testmultiplegenomes.RAST.CDS.1246, Ligilactobacillus_salivarius_MAG_02__testmultiplegenomes.RAST.CDS.982, Ligilactobacillus_salivarius_MAG_02__testmultiplegenomes.RAST.CDS.491, Ligilactobacillus_salivarius_MAG_02__testmultiplegenomes.RAST.CDS.485, Ligilactobacillus_salivarius_MAG_02__testmultiplegenomes.RAST.CDS.492, Ligilactobacillus_salivarius_MAG_02__testmultiplegenomes.RAST.CDS.484, Ligilactobacillus_salivarius_MAG_02__testmultiplegenomes.RAST.CDS.1490, Ligilactobacillus_salivarius_MAG_02__testmultiplegenomes.RAST.CDS.858, Ligilactobacillus_salivarius_MAG_02__testmultiplegenomes.RAST.CDS.208, Ligilactobacillus_salivarius_MAG_02__testmultiplegenomes.RAST.CDS.452